FA synthesis - cytosolic in Homo sapiens
Subsystem of S1SBMLmodel (MolecularBioinformatics/NAD-GSMM), a genome-scale metabolic model of Homo sapiens. It holds 32 reactions and 3 genes.

reaction | equation | compartment | EC | gene rule | PMID
ACCOAC: ACCOAC ATP + Acetyl-CoA + HCO3- --> ADP + Orthophosphate + Malonyl-CoA | Acetyl-CoA + ATP + HCO3- => ADP + H + Orthophosphate + Malonyl-CoA | unknownCompartment1 | 6.4.1.2 | ACACA or ACACB | -
MCOATA: MCOATA Malonyl-CoA + Acyl-carrier protein --> CoA + Malonyl-[acyl-carrier protein] | Malonyl-CoA + acyl carrier protein <=> CoA + Malonyl-[acyl-carrier protein] | unknownCompartment1 | 2.3.1.39 | FASN | -
r0678: r0678 Acetyl-[acyl-carrier protein] + Malonyl-[acyl-carrier protein] --> Acetoacetyl-[acp] + CO2 + Acyl-carrier protein | H + Malonyl-[acyl-carrier protein] + Acetyl-ACP => CO2 + acyl carrier protein + Acetoacetyl-ACP | unknownCompartment1 | 2.3.1.85 | FASN | -
ACOATA: ACOATA Acetyl-CoA + Acyl-carrier protein --> CoA + Acetyl-[acyl-carrier protein] | Acetyl-CoA + acyl carrier protein => CoA + Acetyl-ACP | unknownCompartment1 | 2.3.1.38 | FASN | -
r0691: r0691 (3R)-3-Hydroxybutanoyl-[acyl-carrier protein] + NADP+ --> Acetoacetyl-[acp] + NADPH + H+ | NADP + (R)-3-Hydroxybutanoyl-ACP <=> H + NADPH + Acetoacetyl-ACP | unknownCompartment1 | 2.3.1.85 | FASN | -
r0760: r0760 Butyryl-[acp] + Malonyl-[acyl-carrier protein] --> 3-Oxohexanoyl-[acp] + CO2 + Acyl-carrier protein | H + Malonyl-[acyl-carrier protein] + Butyryl-ACP => CO2 + acyl carrier protein + 3-Oxohexanoyl-ACP | unknownCompartment1 | 2.3.1.85 | FASN | -
r0761: r0761 (R)-3-Hydroxyhexanoyl-[acp] + NADP+ --> 3-Oxohexanoyl-[acp] + NADPH + H+ | NADP + D-3-Hydroxyhexanoyl-ACP <=> H + NADPH + 3-Oxohexanoyl-ACP | unknownCompartment1 | 2.3.1.85 | FASN | -
r0764: r0764 Hexanoyl-[acp] + Malonyl-[acyl-carrier protein] --> 3-Oxooctanoyl-[acp] + CO2 + Acyl-carrier protein | H + Malonyl-[acyl-carrier protein] + Hexanoyl-ACP => CO2 + acyl carrier protein + 3-Oxooctanoyl-ACP | unknownCompartment1 | 2.3.1.85 | FASN | -
r0694: r0694 (3R)-3-Hydroxyoctanoyl-[acyl-carrier protein] + NADP+ --> 3-Oxooctanoyl-[acp] + NADPH + H+ | NADP + (R)-3-Hydroxyoctanoyl-ACP <=> H + NADPH + 3-Oxooctanoyl-ACP | unknownCompartment1 | 2.3.1.85 | FASN | -
r0766: r0766 Octanoyl-[acp] + Malonyl-[acyl-carrier protein] --> 3-Oxodecanoyl-[acp] + CO2 + Acyl-carrier protein | H + Malonyl-[acyl-carrier protein] + Octanoyl-ACP => CO2 + acyl carrier protein + 3-Oxodecanoyl-ACP | unknownCompartment1 | 2.3.1.85 | FASN | -
r0692: r0692 (3R)-3-Hydroxydecanoyl-[acyl-carrier protein] + NADP+ --> 3-Oxodecanoyl-[acp] + NADPH | NADP + (R)-3-Hydroxydecanoyl-ACP <=> H + NADPH + 3-Oxodecanoyl-ACP | unknownCompartment1 | 2.3.1.85 | FASN | -
r0768: r0768 Decanoyl-[acp] + Malonyl-[acyl-carrier protein] --> 3-Oxododecanoyl-[acp] + CO2 + Acyl-carrier protein | H + Malonyl-[acyl-carrier protein] + Decanoyl-ACP => CO2 + acyl carrier protein + 3-Oxododecanoyl-ACP | unknownCompartment1 | 2.3.1.85 | FASN | -
r0769: r0769 (R)-3-Hydroxydodecanoyl-[acp] + NADP+ --> 3-Oxododecanoyl-[acp] + NADPH + H+ | NADP + D-3-Hydroxydodecanoyl-ACP <=> H + NADPH + 3-Oxododecanoyl-ACP | unknownCompartment1 | 2.3.1.85 | FASN | -
r0713: r0713 Dodecanoyl-[acyl-carrier protein] + Malonyl-[acyl-carrier protein] --> 3-Oxotetradecanoyl-[acp] + CO2 + Acyl-carrier protein | H + Malonyl-[acyl-carrier protein] + Dodecanoyl-ACP => CO2 + acyl carrier protein + 3-Oxotetradecanoyl-ACP | unknownCompartment1 | 2.3.1.85 | FASN | -
r0701: r0701 (3R)-3-Hydroxytetradecanoyl-[acyl-carrier protein] + NADP+ --> 3-Oxotetradecanoyl-[acp] + NADPH + H+ | NADP + (R)-3-Hydroxytetradecanoyl-ACP <=> NADPH + 3-Oxotetradecanoyl-ACP | unknownCompartment1 | 2.3.1.85 | FASN | -
r0772: r0772 Tetradecanoyl-[acp] + Malonyl-[acyl-carrier protein] --> 3-Oxohexadecanoyl-[acp] + CO2 + Acyl-carrier protein | H + Malonyl-[acyl-carrier protein] + Myristoyl-ACP => CO2 + acyl carrier protein + 3-Oxohexadecanoyl-ACP | unknownCompartment1 | 2.3.1.85 | FASN | -
r0696: r0696 (3R)-3-Hydroxypalmitoyl-[acyl-carrier protein] + NADP+ --> 3-Oxohexadecanoyl-[acp] + NADPH + H+ | NADP + (R)-3-Hydroxypalmitoyl-ACP <=> H + NADPH + 3-Oxohexadecanoyl-ACP | unknownCompartment1 | 2.3.1.85 | FASN | -
r0681: r0681 3R)-3-Hydroxybutanoyl-[acyl-carrier protein] --> But-2-enoyl-[acyl-carrier protein] + H2O | (R)-3-Hydroxybutanoyl-ACP <=> H2O + But-2-enoyl-ACP | unknownCompartment1 | 2.3.1.85 | FASN | -
r0682: r0682 Butyryl-[acp] + NADP+ --> But-2-enoyl-[acyl-carrier protein] + NADPH + H+ | NADP + Butyryl-ACP <=> H + NADPH + But-2-enoyl-ACP | unknownCompartment1 | 2.3.1.85 | FASN | -
r0762: r0762 (R)-3-Hydroxyhexanoyl-[acp] --> trans-Hex-2-enoyl-[acp] + H2O | D-3-Hydroxyhexanoyl-ACP <=> H2O + (2E)-Hexenoyl-ACP | unknownCompartment1 | 2.3.1.85 | FASN | -
r0763: r0763 Hexanoyl-[acp] + NADP+ --> trans-Hex-2-enoyl-[acp] + NADPH + H+ | NADP + Hexanoyl-ACP <=> H + NADPH + (2E)-Hexenoyl-ACP | unknownCompartment1 | 2.3.1.85 | FASN | -
r0695: r0695 (3R)-3-Hydroxyoctanoyl-[acyl-carrier protein] --> trans-Oct-2-enoyl-[acp] + H2O | (R)-3-Hydroxyoctanoyl-ACP <=> H2O + (2E)-Octenoyl-ACP | unknownCompartment1 | 2.3.1.85 | FASN | -
r0765: r0765 Octanoyl-[acp] + NADP+ --> trans-Oct-2-enoyl-[acp] + NADPH + H+ | NADP + Octanoyl-ACP <=> H + NADPH + (2E)-Octenoyl-ACP | unknownCompartment1 | 2.3.1.85 | FASN | -
r0693: r0693 (3R)-3-Hydroxydecanoyl-[acyl-carrier protein] --> trans-Dec-2-enoyl-[acp] + H2O | (R)-3-Hydroxydecanoyl-ACP <=> H2O + (2E)-Decenoyl-ACP | unknownCompartment1 | 2.3.1.85 | FASN | -
r0767: r0767 Decanoyl-[acp] + NADP+ --> trans-Dec-2-enoyl-[acp] + NADPH + H+ | NADP + Decanoyl-ACP <=> H + NADPH + (2E)-Decenoyl-ACP | unknownCompartment1 | 2.3.1.85 | FASN | -
r0770: r0770 (R)-3-Hydroxydodecanoyl-[acp] --> trans-Dodec-2-enoyl-[acp] + H2O | D-3-Hydroxydodecanoyl-ACP <=> H2O + (2E)-Dodecenoyl-ACP | unknownCompartment1 | 2.3.1.85 | FASN | -
r0712: r0712 Dodecanoyl-[acyl-carrier protein] + NADP+ --> trans-Dodec-2-enoyl-[acp] + NADPH + H+ | NADP + Dodecanoyl-ACP <=> H + NADPH + (2E)-Dodecenoyl-ACP | unknownCompartment1 | 2.3.1.85 | FASN | -
r0702: r0702 (3R)-3-Hydroxytetradecanoyl-[acyl-carrier protein] --> trans-Tetradec-2-enoyl-[acp] + H2O | (R)-3-Hydroxytetradecanoyl-ACP <=> H2O + (2E)-Tetradecenoyl-ACP | unknownCompartment1 | 2.3.1.85 | FASN | -
r0771: r0771 Tetradecanoyl-[acp] + NADP+ --> trans-Tetradec-2-enoyl-[acp] + NADPH + H+ | NADP + Myristoyl-ACP <=> H + NADPH + (2E)-Tetradecenoyl-ACP | unknownCompartment1 | 2.3.1.85 | FASN | -
r0697: r0697 (3R)-3-Hydroxypalmitoyl-[acyl-carrier protein] --> trans-Hexadec-2-enoyl-[acp] + H2O | (R)-3-Hydroxypalmitoyl-ACP <=> H2O + (2E)-Hexadecenoyl-ACP | unknownCompartment1 | 2.3.1.85 | FASN | -
r0773: r0773 Hexadecanoyl-[acp] + NADP+ --> trans-Hexadec-2-enoyl-[acp] + NADPH + H+ | NADP + Palmitoyl-ACP <=> H + NADPH + (2E)-Hexadecenoyl-ACP | unknownCompartment1 | 2.3.1.85 | FASN | -
FA160ACPH: FA160ACPH Hexadecanoyl-[acp] + H2O --> Acyl-carrier protein + Hexadecanoic acid | H2O + Palmitoyl-ACP => H + Hexadecanoic acid + acyl carrier protein | unknownCompartment1 | 3.1.2.14 | FASN | -